Terpenoid backbone biosynthesis in Helicobacter pylori GAM231Ai
Subsystem of AGORA2 Helicobacter pylori GAM231Ai, a genome-scale metabolic model of Helicobacter pylori GAM231Ai, version 2.01. It holds 14 reactions and 10 genes.
Reactions are grouped by the subsystem they have in other AGORA2 strains.

- Glyceraldehyde 3-phosphate + proton + Pyruvate -> Carbon dioxide + 1-deoxy-D-xylulose 5-phosphate in the cytoplasm. 1-deoxy-D-xylulose 5-phosphate synthase (EC 4.1.3.37), encoded by 1159033.3.1384.peg. MetaNetX MNXR55306.
- 1-deoxy-D-xylulose 5-phosphate + proton + Nicotinamide adenine dinucleotide phosphate - reduced <-> 2-C-methyl-D-erythritol 4-phosphate + Nicotinamide adenine dinucleotide phosphate in the cytoplasm. 1-deoxy-D-xylulose reductoisomerase, reversible (EC 1.1.1.267), encoded by HMPREF1405_RS03485 or WP_001941511.1. MetaNetX MNXR1818.
- 2-C-methyl-D-erythritol 4-phosphate + CTP + proton -> 4-(cytidine 5-diphospho)-2-C-methyl-D-erythritol + Diphosphate in the cytoplasm. 2-C-methyl-D-erythritol 4-phosphate cytidylyltransferase (EC 2.7.7.60), encoded by HMPREF1405_RS06115. MetaNetX MNXR69431.
- 4-(cytidine 5-diphospho)-2-C-methyl-D-erythritol + ATP -> 2-phospho-4-(cytidine 5-diphospho)-2-C-methyl-D-erythritol + ADP + proton in the cytoplasm. 4-(cytidine 5-diphospho)-2-C-methyl-D-erythritol kinase (EC 2.7.1.148), encoded by HMPREF1405_RS08000. MetaNetX MNXR1102.
- 2-phospho-4-(cytidine 5-diphospho)-2-C-methyl-D-erythritol -> 2-C-methyl-D-erythritol 2,4-cyclodiphosphate + CMP in the cytoplasm. 2-C-methyl-D-erythritol 2,4-cyclodiphosphate synthase (EC 4.6.1.12), encoded by HMPREF1405_RS06115. MetaNetX MNXR3474.
- 2-C-methyl-D-erythritol 2,4-cyclodiphosphate + Nicotinamide adenine dinucleotide - reduced -> 1-hydroxy-2-methyl-2-(E)-butenyl 4-diphosphate + Water + Nicotinamide adenine dinucleotide in the cytoplasm. 2C-methyl-D-erythritol 2,4 cyclodiphosphate dehydratase (EC 1.17.7.1), encoded by HMPREF1405_RS07470. MetaNetX MNXR55700.
- 1-hydroxy-2-methyl-2-(E)-butenyl 4-diphosphate + proton + Nicotinamide adenine dinucleotide - reduced -> Dimethylallyl diphosphate + Water + Nicotinamide adenine dinucleotide in the cytoplasm. 1-hydroxy-2-methyl-2-(E)-butenyl 4-diphosphate reductase (dmpp) (EC 1.17.1.2), encoded by HMPREF1405_RS09245 or WP_000403563.1. MetaNetX MNXR68731.
- 1-hydroxy-2-methyl-2-(E)-butenyl 4-diphosphate + proton + Nicotinamide adenine dinucleotide phosphate - reduced <-> Dimethylallyl diphosphate + Water + Nicotinamide adenine dinucleotide phosphate in the cytoplasm. 4-hydroxy-3-methylbut-2-enyl diphosphate reductase (NADP), reversible (EC 1.17.1.2), encoded by HMPREF1405_RS09245 or WP_000403563.1. MetaNetX MNXR71767.
- Dimethylallyl diphosphate + Leachianone G <-> Diphosphate + Sophoraflavanone G in the cytoplasm. dimethylallyl-diphosphate:leachianone-G 2-dimethylallyltransferase, encoded by WP_025454135.1 or HMPREF1405_RS07555.
- 1-hydroxy-2-methyl-2-(E)-butenyl 4-diphosphate + proton + Nicotinamide adenine dinucleotide - reduced -> Water + Isopentenyl diphosphate + Nicotinamide adenine dinucleotide in the cytoplasm. 1-hydroxy-2-methyl-2-(E)-butenyl 4-diphosphate reductase (ipdp) (EC 1.17.1.2), encoded by HMPREF1405_RS09245 or WP_000403563.1. MetaNetX MNXR55660.
- all-trans-Heptaprenyl diphosphate + Isopentenyl diphosphate -> all-trans-Octaprenyl diphosphate + Diphosphate in the cytoplasm. all-trans-Heptaprenyltransferase (EC 2.5.1.90), no gene assigned. MetaNetX MNXR74518.
- all-trans-Hexaprenyl diphosphate + Isopentenyl diphosphate -> all-trans-Heptaprenyl diphosphate + Diphosphate in the cytoplasm. trans-hexaprenyltranstransferase (EC 2.5.1.30), no gene assigned. MetaNetX MNXR69238.
- Farnesyl diphosphate + 3 Isopentenyl diphosphate -> all-trans-Hexaprenyl diphosphate + 3 Diphosphate in the cytoplasm. Hexaprenyl-pyrophosphate-synthase (EC 2.5.1.83), no gene assigned. MetaNetX MNXR57406.
- 1-hydroxy-2-methyl-2-(E)-butenyl 4-diphosphate + proton + Nicotinamide adenine dinucleotide phosphate - reduced -> Water + Isopentenyl diphosphate + Nicotinamide adenine dinucleotide phosphate in the cytoplasm. isopentenyl-diphosphateNAD(P)+ oxidoreductase (EC 1.17.1.2), encoded by WP_000403563.1 or HMPREF1405_RS09245. MetaNetX MNXR57060.